Valine, leucine and isoleucine degradation in an organism or community that the file does not name
Subsystem of Desulfovibrio_8 (cgj-tang/MAMBO_MCMC_run), a genome-scale metabolic model of an organism or community that the file does not name. It holds 3 reactions and 1 gene.
The model file names no subsystems; reactions are grouped by the subsystem or pathway that their identifiers have in BiGG, VMH, KEGG or MetaCyc, so a group may be only a fragment of its pathway.

1. L-Leucine:2-oxoglutarate aminotransferase (rxn00806_c0), EC 2.6.1.42, 2.6.1.6, 2.6.1.67
   2-Oxoglutarate + L-Leucine ⇌ L-Glutamate + 4MOP  (cytosol_0)
   Genes: kb|g.3574.peg.1249

2. L-Isoleucine:2-oxoglutarate aminotransferase (rxn01575_c0), EC 2.6.1.42
   2-Oxoglutarate + L-Isoleucine ⇌ L-Glutamate + 3MOP  (cytosol_0)
   Genes: kb|g.3574.peg.1249

3. L-Valine:2-oxoglutarate aminotransferase (rxn00903_c0), EC 2.6.1.42, 2.6.1.6
   2-Oxoglutarate + L-Valine ⇌ L-Glutamate + 3-Methyl-2-oxobutanoate  (cytosol_0)
   Genes: kb|g.3574.peg.1249